One subsystem of 999420.3 (emmamglass/ProbioticsAndWomensHealth), a genome-scale metabolic model of Parabacteroides merdae CL03T12C32: 18 reactions and 41 genes.
The model file names no subsystems; reactions are grouped by the subsystem or pathway that their identifiers have in BiGG, VMH, KEGG or MetaCyc, so a group may be only a fragment of its pathway.
Gene identifiers with a prefix, such as bvu:BVU_0085, appear to be sequence matches in KEGG and can belong to other species.

reaction | equation | compartment | EC | gene rule | PMID
chitobiose N-acetylglucosaminohydrolase | Chitobiose + H2O <-> 2 N-Acetyl-beta-D-glucosamine | cytosol | 3.2.1.52 | bvu:BVU_0085 or bfr:BF3819 or bfg:BF638R_0386 or bvu:BVU_0392 or bfb:VU15_09255 or aaxa:NCTC10138_00181 or bcel:BcellWH2_01811 or tfo:BFO_0004 or bcac:CGC64_08295 or smb:smi_1537 or ssut:TL13_1157 or gdj:Gdia_1396 or bcel:BcellWH2_03673 or ark:D6B99_12610 or pdi:BDI_1272 or pdi:BDI_0665 or pgs:CPT03_04360 or ecog:FIV45_17100 or parc:CI960_18855 or abra:BN85314460 | -
N-acetyl-D-glucosamine 2-epimerase | N-Acetyl-beta-D-glucosamine <-> N-Acetyl-D-mannosamine | cytosol | 5.1.3.8 | pdi:BDI_2942 | -
N-Acetylneuraminate pyruvate-lyase (N-acetyl-D-mannosamine-forming) | 5-acetamido-3,5-dideoxy-D-glycero-beta-D-galacto-non-2-ulopyranosonate <-> Pyruvate + N-Acetyl-D-mannosamine | cytosol | 4.1.3.3 | pdi:BDI_2941 | -
rxn04703 | UDP-N-acetyl-D-galactosamine + H2O + 2 NAD <-> UDP-N-acetyl-D-galactosaminuronic acid + 2 NADH + 3 H+ | cytosol | 1.1.1.- | ten:LPB136_06625 or bdo:EL88_13495 | -
UDP-N-acetylmuramate:NADP+ oxidoreductase | NADP + UDP-MurNAc <-> UDP-N-acetylglucosamine enolpyruvate + NADPH + H+ | cytosol | 1.1.1.158, 1.3.1.98 | pdi:BDI_1148 | -
UDP-N-acetylmuramate:NADP+ oxidoreductase | UDP-MurNAc + NAD <-> NADH + H+ + UDP-N-acetylglucosamine enolpyruvate | cytosol | 1.1.1.158, 1.3.1.98 | pdi:BDI_1148 | -
Atp:D-Glucosamine 6-Phosphotransferase | GLUM + ATP <-> ADP + H+ + D-Glucosamine phosphate | cytosol | 2.7.1.1, 2.7.1.8 | pgn:PGN_1197 | -
D-Glucosamine-6-Phosphate Aminohydrolase (Ketol Isomerizing) | D-Glucosamine phosphate + H2O <-> 6-O-phosphonato-beta-D-fructofuranose + NH3 | cytosol | 3.5.99.6 | pdi:BDI_3568 or pdi:BDI_0238 | -
N-Acetyl-D-glucosamine-6-phosphate amidohydrolase | N-Acetyl-D-glucosamine 6-phosphate + H2O <-> Acetate + D-Glucosamine phosphate | cytosol | 3.5.1.25 | pdi:BDI_0236 or pdi:BDI_0237 | -
Glucosamine-1-Phosphate N-Acetyltransferase | D-Glucosamine1-phosphate + Acetyl-CoA -> CoA + H+ + N-Acetyl-D-glucosamine1-phosphate | cytosol | 2.3.1.157 | gur:Gura_0122 | -
Udp-N-Acetylglucosamine Diphosphorylase | N-Acetyl-D-glucosamine1-phosphate + UTP <-> PPi + UDP-N-acetylglucosamine | cytosol | 2.7.7.23 | gur:Gura_0122 | -
Udp-N-Acetylglucosamine Hydro-Lyase (Inverting; Udp-2-Acetamido-2,6-Dideoxy-Beta-L-Arabino-Hexos-4-Ulose-Forming) | UDP-N-acetylglucosamine -> UDP-2-acetamido-2,6-dideoxy-beta-L-arabino-4-hexulose + H2O | cytosol | 4.2.1.115 | halp:DOS48_05285 or bvu:BVU_0695 | -
UDP-N-acetyl-D-glucosamine 2-epimerase | UDP-N-acetylglucosamine <-> UDP-N-acetyl-D-mannosamine | cytosol | 5.1.3.14 | salt:AO058_00345 or bcel:BcellWH2_00699 | -
UDP-N-acetyl-D-mannosamine:NAD+ 1-oxidoreductase | UDP-N-acetyl-D-mannosamine + H2O + 2 NAD <-> UDP-N-acetyl-D-mannosaminouronate + 2 NADH + 3 H+ | cytosol | 1.1.1.-, 1.1.1.336 | bun:Bun01g_31180 | -
Phosphoenolpyruvate:Udp-N-Acetyl-D-Glucosamine 1-Carboxyvinyl-Transferase | UDP-N-acetylglucosamine + Phosphoenolpyruvate -> UDP-N-acetylglucosamine enolpyruvate + Phosphate | cytosol | 2.5.1.7 | pdi:BDI_0477 or lmoi:VV02_16290 | -
Udp-4-Deoxy-4-Formamido-L-Arabinose:Undecaprenyl-Phosphate 4-Deoxy-4-Formamido-L-Arabinosyltransferase | UDP-L-Ara4FN + H+ + Undecaprenylphosphate <-> Undecaprenyl phosphate alpha-L-Ara4FN + UDP | cytosol | 2.4.2.-, 2.7.8.30 | dao:Desac_2864 | -
rxn07474 | UDP-L-Ara4O + L-Glutamate <-> UDP-L-Ara4N + 2-Oxoglutarate | cytosol | 2.6.1.87, 2.6.1.92 | pse:NH8B_0426 | -
N-Acetylmuramate 6-Phosphate Hydro-Lyase (N-Acetyl-D-Glucosamine 6-Phosphate Forming) | 2-acetamido-3-O-[(1R)-1-carboxylatoethyl]-2-deoxy-6-O-phosphonato-beta-D-glucopyranose + H2O <-> D-Lactate + N-Acetyl-D-glucosamine 6-phosphate | cytosol | 4.2.1.126 | bis:DXK01_002895 | -

Genes: pdi:BDI_3568, pdi:BDI_0238, bvu:BVU_0085, bfr:BF3819, bfg:BF638R_0386, bvu:BVU_0392, bfb:VU15_09255, aaxa:NCTC10138_00181, bcel:BcellWH2_01811, tfo:BFO_0004, bcac:CGC64_08295, smb:smi_1537, ssut:TL13_1157, gdj:Gdia_1396, bcel:BcellWH2_03673, ark:D6B99_12610, pdi:BDI_1272, pdi:BDI_0665, pgs:CPT03_04360, ecog:FIV45_17100, parc:CI960_18855, abra:BN85314460, ten:LPB136_06625, bdo:EL88_13495, pdi:BDI_1148, pdi:BDI_2942, pgn:PGN_1197, halp:DOS48_05285, bvu:BVU_0695, bun:Bun01g_31180, gur:Gura_0122, dao:Desac_2864, pdi:BDI_0236, pdi:BDI_0237, pdi:BDI_2941, salt:AO058_00345, bcel:BcellWH2_00699, pse:NH8B_0426, pdi:BDI_0477, lmoi:VV02_16290, bis:DXK01_002895

Subsystem: Amino sugar and nucleotide sugar metabolism